# Cardiolipin Biosynthesis CL(a-13:0/18:2(9Z,11Z)/a-21:0/i-14:0)[rac] (SMP0352325)

Organism: Homo sapiens
Category: Metabolite Pathway / Metabolic

## Summary
Cardiolipin (CL) is an important component of the inner mitochondrial membrane where it constitutes about 20% of the total lipid composition. It is essential for the optimal function of numerous enzymes that are involved in mitochondrial energy metabolism (Wikipedia). Cardiolipin biosynthesis occurs mainly in the mitochondria, but there also exists an alternative synthesis route for CDP-diacylglycerol that takes place in the endoplasmic reticulum. This second route may supplement this pathway. All membrane-localized enzymes are coloured dark green in the image. First, dihydroxyacetone phosphate (or glycerone phosphate) from glycolysis is used by the cytosolic enzyme glycerol-3-phosphate dehydrogenase [NAD(+)] to synthesize sn-glycerol 3-phosphate. Second, the mitochondrial outer membrane enzyme glycerol-3-phosphate acyltransferase esterifies an acyl-group to the sn-1 position of sn-glycerol 3-phosphate to form 1-acyl-sn-glycerol 3-phosphate (lysophosphatidic acid or LPA). Third, the enzyme 1-acyl-sn-glycerol-3-phosphate acyltransferase converts LPA into phosphatidic acid (PA or 1,2-diacyl-sn-glycerol 3-phosphate) by esterifying an acyl-group to the sn-2 position of the glycerol backbone. PA is then transferred to the inner mitochondrial membrane to continue cardiolipin synthesis. Fourth, magnesium-dependent phosphatidate cytidylyltransferase catalyzes the conversion of PA into CDP-diacylglycerol. Fifth, CDP-diacylglycerol--glycerol-3-phosphate 3-phosphatidyltransferase synthesizes phosphatidylglycerophosphate (PGP). Sixth, phosphatidylglycerophosphatase and protein-tyrosine phosphatase dephosphorylates PGP to form phosphatidylglycerol (PG). Last, cardiolipin synthase catalyzes the synthesis of cardiolipin by transferring a phosphatidyl group from a second CDP-diacylglycerol to PG. It requires a divalent metal cation cofactor.

## Proteins
Glycerol-3-phosphate dehydrogenase [NAD(+)], cytoplasmic (GPD1, P21695); 1-Acyl-sn-glycerol-3-phosphate acyltransferase epsilon (AGPAT5, Q9NUQ2); Phosphatidate cytidylyltransferase 2 (CDS2, O95674); CDP-diacylglycerol--glycerol-3-phosphate 3-phosphatidyltransferase, mitochondrial (PGS1, Q32NB8); Phosphatidylglycerophosphatase and protein-tyrosine phosphatase 1 (PTPMT1, Q8WUK0); Cardiolipin synthase (CRLS1, Q9UJA2); Glycerol-3-phosphate acyltransferase

## Genes in the diagram
GPAM

## Metabolites
(9Z,11Z)-Octadecadienoyl-CoA; Anteisotridecanoyl-CoA; CDP-DG(a-13:0/18:2(9Z,11Z)); CDP-DG(a-21:0/i-14:0); Coenzyme A; Cytidine monophosphate; Cytidine triphosphate; Dihydroxyacetone phosphate; Glycerol 3-phosphate; Hydrogen Ion; LysoPA(a-13:0/0:0); NAD; NADH; PA(a-13:0/18:2(9Z,11Z)); PG(16:0/16:0); PGP(a-13:0/18:2(9Z,11Z)); Phosphate; Pyrophosphate; Water

## Reactions among these elements
1. Dihydroxyacetone phosphate + NADH => Glycerol 3-phosphate + NAD; catalysed by Glycerol-3-phosphate dehydrogenase [NAD(+)], cytoplasmic (GPD1)
2. Anteisotridecanoyl-CoA + Glycerol 3-phosphate => Coenzyme A + LysoPA(a-13:0/0:0); catalysed by Glycerol-3-phosphate acyltransferase (GPAM)
3. LysoPA(a-13:0/0:0) + (9Z,11Z)-Octadecadienoyl-CoA => PA(a-13:0/18:2(9Z,11Z)) + Coenzyme A; catalysed by 1-Acyl-sn-glycerol-3-phosphate acyltransferase epsilon (AGPAT5)
4. Cytidine triphosphate + PA(a-13:0/18:2(9Z,11Z)) => Pyrophosphate + CDP-DG(a-13:0/18:2(9Z,11Z)); catalysed by Phosphatidate cytidylyltransferase 2 (CDS2)
5. CDP-DG(a-13:0/18:2(9Z,11Z)) + Glycerol 3-phosphate => PGP(a-13:0/18:2(9Z,11Z)) + Cytidine monophosphate; catalysed by CDP-diacylglycerol--glycerol-3-phosphate 3-phosphatidyltransferase, mitochondrial (PGS1)

## References
PMID 16678169, PMID 21173190, PMID 22409430, PMID 18238778, PMID 24549054, PMID 7772607, PMID 14702039, PMID 17974005